One subsystem of SRR9222373.asm1 (Gibbons-Lab/2021_microbiome_course_data), a genome-scale metabolic model of an organism or community that the file does not name: 4 reactions and 1 gene.
The model file names no subsystems; reactions are grouped by the subsystem or pathway that their identifiers have in BiGG, VMH, KEGG or MetaCyc, so a group may be only a fragment of its pathway.

- Cellobiose + H2O ⇌ 2 D-Glucose in the cytosol. Beta-glucosidase (EC 3.2.1.21, 3.2.1.74), no gene assigned.
- H2O + Maltose 6'-phosphate ⇌ D-Glucose 6-phosphate + D-Glucose in the cytosol. Maltose 6  phosphate glucosidase (EC 3.2.1.122), no gene assigned.
- Maltose + Phosphate → Beta D Glucose 1 phosphate + D-Glucose in the cytosol. Maltose phosphorylase (EC 2.4.1.8), no gene assigned.
- Maltose + Phosphate → H2O + Maltose 6'-phosphate in the cytosol. MNXR86162, encoded by k141_27_186.

Subsystem: Starch and sucrose metabolism